Pathway: Microbial metabolism in diverse environments - Xanthomonas campestris pv. campestris B100 (part 1 of 2)
KEGG pathway xca01120
Organism: Xanthomonas campestris pv. campestris B100 (Prokaryotes > Bacteria > other Gammaproteobacteria > Xanthomonas)
Genes are placed on KEGG's reference pathway by orthology. The organism may not use every step.
Class: Pathway map

Pentose phosphate pathway (Pentose phosphate cycle) (module M00004, complete in this genome):
1) beta-D-Glucose 6-phosphate <=> D-Glucono-1,5-lactone 6-phosphate. beta-D-Glucose 6-phosphate + NADP+ <=> D-Glucono-1,5-lactone 6-phosphate + NADPH + H+ (R02736, EC 1.1.1.363, 1.1.1.49). Catalysed by glucose-6-phosphate 1-dehydrogenase: zwf1 (xcc-b100_2042), zwf2 (xcc-b100_4185). Alternatively: beta-D-Glucose 6-phosphate + NAD+ <=> D-Glucono-1,5-lactone 6-phosphate + NADH + H+ (R10907, EC 1.1.1.363). Catalysed by glucose-6-phosphate 1-dehydrogenase: zwf1, zwf2.
2) D-Glucono-1,5-lactone 6-phosphate <=> 6-Phospho-D-gluconate. D-Glucono-1,5-lactone 6-phosphate + H2O <=> 6-Phospho-D-gluconate (R02035, EC 3.1.1.31). Catalysed by 6-phosphogluconolactonase: pgl (xcc-b100_2040).
3) 6-Phospho-D-gluconate <=> D-Ribulose 5-phosphate. 6-Phospho-D-gluconate + NADP+ <=> D-Ribulose 5-phosphate + CO2 + NADPH + H+ (R01528, EC 1.1.1.44). Catalysed by 6-phosphogluconate dehydrogenase: gnd (xcc-b100_0757). Alternatively: 6-Phospho-D-gluconate + NAD+ <=> D-Ribulose 5-phosphate + CO2 + NADH + H+ (R10221, EC 1.1.1.343). Catalysed by 6-phosphogluconate dehydrogenase: gnd.
4) D-Ribulose 5-phosphate <=> D-Xylulose 5-phosphate (R01529, EC 5.1.3.1). Catalysed by ribulose-phosphate 3-epimerase: rpe (xcc-b100_0491).
5) From the product of step 3: D-Ribulose 5-phosphate <=> D-Ribose 5-phosphate. D-Ribose 5-phosphate <=> D-Ribulose 5-phosphate (R01056, EC 5.3.1.6). Catalysed by ribose 5-phosphate isomerase A: rpi1 (xcc-b100_0919); ribose 5-phosphate isomerase B: rpi2 (xcc-b100_0170).
6) D-Ribose 5-phosphate + D-Xylulose 5-phosphate <=> Sedoheptulose 7-phosphate + D-Glyceraldehyde 3-phosphate. Sedoheptulose 7-phosphate + D-Glyceraldehyde 3-phosphate <=> D-Ribose 5-phosphate + D-Xylulose 5-phosphate (R01641, EC 2.2.1.1). Catalysed by transketolase: tkt (xcc-b100_0966).
7) Sedoheptulose 7-phosphate + D-Glyceraldehyde 3-phosphate <=> D-Erythrose 4-phosphate + D-Fructose 6-phosphate (R08575, EC 2.2.1.2). Catalysed by transaldolase: tal (xcc-b100_3521).
8) D-Erythrose 4-phosphate + D-Xylulose 5-phosphate <=> D-Fructose 6-phosphate + D-Glyceraldehyde 3-phosphate. D-Fructose 6-phosphate + D-Glyceraldehyde 3-phosphate <=> D-Erythrose 4-phosphate + D-Xylulose 5-phosphate (R01067, EC 2.2.1.1). Catalysed by transketolase: tkt.
9) D-Fructose 6-phosphate <=> alpha-D-Glucose 6-phosphate. alpha-D-Glucose 6-phosphate <=> D-Fructose 6-phosphate (R13199, EC 5.3.1.9). Catalysed by glucose-6-phosphate isomerase: pgi (xcc-b100_2492).
10) alpha-D-Glucose 6-phosphate <=> beta-D-Glucose 6-phosphate (R02739, EC 5.1.3.15, 5.3.1.9). Catalysed by glucose-6-phosphate 1-epimerase: xcc-b100_4371; glucose-6-phosphate isomerase: pgi.

Methylcitrate cycle (module M00982, complete in this genome):
1) Oxaloacetate + Propanoyl-CoA <=> 2-Methylcitrate. 2-Methylcitrate + CoA <=> Propanoyl-CoA + Oxaloacetate + H2O (R00931, EC 2.3.3.5). Catalysed by 2-methylcitrate synthase: prpC (xcc-b100_3313).
2) 2-Methylcitrate <=> 2-Methyl-trans-aconitate. 2-Methylcitrate <=> 2-Methyl-trans-aconitate + H2O (R11263, EC 4.2.1.117). Catalysed by 2-methylcitrate dehydratase (2-methyl-trans-aconitate forming): acnD (xcc-b100_3312).
3) 2-Methyl-trans-aconitate <=> (Z)-But-2-ene-1,2,3-tricarboxylate (R11264, EC 5.3.3.-). Catalysed by 2-methylaconitate isomerase: prpF (xcc-b100_3309).
4) (Z)-But-2-ene-1,2,3-tricarboxylate <=> (2S,3R)-3-Hydroxybutane-1,2,3-tricarboxylate. (2S,3R)-3-Hydroxybutane-1,2,3-tricarboxylate <=> (Z)-But-2-ene-1,2,3-tricarboxylate + H2O (R04425, EC 4.2.1.99). Catalysed by aconitate hydratase 2 / 2-methylisocitrate dehydratase: acnB (xcc-b100_2151); aconitate hydratase A / 2-methylisocitrate dehydratase: rpfA (xcc-b100_2148).
5) (2S,3R)-3-Hydroxybutane-1,2,3-tricarboxylate <=> Succinate. (2S,3R)-3-Hydroxybutane-1,2,3-tricarboxylate <=> Pyruvate + Succinate (R00409, EC 4.1.3.30). Catalysed by isocitrate/methylisocitrate lyase: aceA (xcc-b100_0260); methylisocitrate lyase: prpB (xcc-b100_3314).
6) Succinate <=> Fumarate. Quinone + Succinate <=> Hydroquinone + Fumarate (R02164, EC 1.3.5.1). Catalysed by succinate dehydrogenase flavoprotein subunit: sdhA (xcc-b100_2048); succinate dehydrogenase iron-sulfur subunit: sdhB (xcc-b100_2050); succinate dehydrogenase cytochrome b subunit: sdhC (xcc-b100_2046); succinate dehydrogenase membrane anchor subunit: sdhD (xcc-b100_2047).
7) Fumarate <=> (S)-Malate. (S)-Malate <=> Fumarate + H2O (R01082, EC 4.2.1.2). Catalysed by fumarate hydratase, class I: fumB (xcc-b100_2882); fumarate hydratase, class II: fumC (xcc-b100_2779).
8) (S)-Malate <=> Oxaloacetate. (S)-Malate + NAD+ <=> Oxaloacetate + NADH + H+ (R00342, EC 1.1.1.37). Catalysed by malate dehydrogenase: mdh (xcc-b100_3426).

Entner-Doudoroff pathway, glucose-6P => glyceraldehyde-3P + pyruvate (module M00008, complete in this genome):
1) beta-D-Glucose 6-phosphate <=> D-Glucono-1,5-lactone 6-phosphate. Reaction R02736 (zwf1, zwf2), as in step 1 of module M00004.
2) D-Glucono-1,5-lactone 6-phosphate <=> 6-Phospho-D-gluconate. Reaction R02035 (pgl), as in step 2 of module M00004.
3) 6-Phospho-D-gluconate <=> 2-Dehydro-3-deoxy-6-phospho-D-gluconate. 6-Phospho-D-gluconate <=> 2-Dehydro-3-deoxy-6-phospho-D-gluconate + H2O (R02036, EC 4.2.1.12). Catalysed by phosphogluconate dehydratase: edd (xcc-b100_2039).
4) 2-Dehydro-3-deoxy-6-phospho-D-gluconate <=> D-Glyceraldehyde 3-phosphate + Pyruvate (R05605, EC 4.1.2.14). Catalysed by 2-dehydro-3-deoxyphosphogluconate aldolase / (4S)-4-hydroxy-2-oxoglutarate aldolase: eda (xcc-b100_2038).

Assimilatory sulfate reduction, sulfate => H2S (module M00176, complete in this genome):
1) Sulfate <=> Adenylyl sulfate. ATP + Sulfate <=> Diphosphate + Adenylyl sulfate (R00529, EC 2.7.7.4). Catalysed by bifunctional enzyme CysN/CysC: cysNC (xcc-b100_1006); sulfate adenylyltransferase subunit 2: cysD (xcc-b100_1005).
2) Adenylyl sulfate <=> 3'-Phosphoadenylyl sulfate. ATP + Adenylyl sulfate <=> ADP + 3'-Phosphoadenylyl sulfate (R00509, EC 2.7.1.25). Catalysed by bifunctional enzyme CysN/CysC: cysNC.
3) 3'-Phosphoadenylyl sulfate <=> Sulfite. Thioredoxin + 3'-Phosphoadenylyl sulfate <=> Thioredoxin disulfide + Sulfite + Adenosine 3',5'-bisphosphate (R02021, EC 1.8.4.8). Catalysed by phosphoadenosine phosphosulfate reductase: cysH (xcc-b100_1002).
4) Sulfite <=> Hydrogen sulfide. Hydrogen sulfide + 3 NADP+ + 3 H2O <=> Sulfite + 3 NADPH + 3 H+ (R00858, EC 1.8.1.2). Catalysed by sulfite reductase (NADPH) flavoprotein alpha-component: cysJ (xcc-b100_1004), xcc-b100_1382, xcc-b100_4144; sulfite reductase (NADPH) hemoprotein beta-component: cysI (xcc-b100_1003).

Assimilatory nitrate reduction, nitrate => ammonia (module M00531, complete in this genome):
1) Nitrate <=> Nitrite. Nitrite + Acceptor + H2O <=> Nitrate + Reduced acceptor (R00798, EC 1.7.99.-). Catalysed by assimilatory nitrate reductase catalytic subunit: xcc-b100_2309.
2) Nitrite <=> Ammonia. Ammonia + 3 NAD+ + 2 H2O <=> Nitrite + 3 NADH + 3 H+ (R00787, EC 1.7.1.4). Catalysed by nitrite reductase [NAD(P)H] small subunit: xcc-b100_2308; nitrite reductase [NAD(P)H] large subunit: xcc-b100_2307. Alternatively: Ammonia + 3 NADP+ + 2 H2O <=> Nitrite + 3 NADPH + 3 H+ (R00789, EC 1.7.1.4). Catalysed by nitrite reductase [NAD(P)H] small subunit: xcc-b100_2308; nitrite reductase [NAD(P)H] large subunit: xcc-b100_2307.

Reductive pentose phosphate cycle (Calvin cycle) (module M00165, partly present):
1) CO2 + D-Ribulose 1,5-bisphosphate <=> 3-Phospho-D-glycerate. Reaction R00024. No gene is listed for this step.
2) 3-Phospho-D-glycerate <=> 3-Phospho-D-glyceroyl phosphate. ATP + 3-Phospho-D-glycerate <=> ADP + 3-Phospho-D-glyceroyl phosphate (R01512, EC 2.7.2.3). Catalysed by phosphoglycerate kinase: pgk (xcc-b100_0988).
3) 3-Phospho-D-glyceroyl phosphate <=> D-Glyceraldehyde 3-phosphate. D-Glyceraldehyde 3-phosphate + Orthophosphate + NAD+ <=> 3-Phospho-D-glyceroyl phosphate + NADH + H+ (R01061, EC 1.2.1.12). Catalysed by glyceraldehyde 3-phosphate dehydrogenase (phosphorylating): gapA (xcc-b100_0984).
4) D-Glyceraldehyde 3-phosphate <=> Glycerone phosphate (R01015, EC 5.3.1.1). Catalysed by triosephosphate isomerase (TIM): xcc-b100_1631.
5) D-Glyceraldehyde 3-phosphate + Glycerone phosphate <=> D-Fructose 1,6-bisphosphate. D-Fructose 1,6-bisphosphate <=> Glycerone phosphate + D-Glyceraldehyde 3-phosphate (R01068, EC 4.1.2.13). Catalysed by fructose-bisphosphate aldolase, class I: fba (xcc-b100_0991).
6) D-Fructose 1,6-bisphosphate <=> D-Fructose 6-phosphate. D-Fructose 1,6-bisphosphate + H2O <=> D-Fructose 6-phosphate + Orthophosphate (R00762, EC 3.1.3.11). Catalysed by fructose-1,6-bisphosphatase I: fbp (xcc-b100_0105).
7) D-Fructose 6-phosphate + D-Glyceraldehyde 3-phosphate <=> D-Erythrose 4-phosphate + D-Xylulose 5-phosphate. Reaction R01067 (tkt), as in step 8 of module M00004.
8) D-Erythrose 4-phosphate + Glycerone phosphate <=> Sedoheptulose 1,7-bisphosphate. Sedoheptulose 1,7-bisphosphate <=> Glycerone phosphate + D-Erythrose 4-phosphate (R01829, EC 4.1.2.13). Catalysed by fructose-bisphosphate aldolase, class I: fba.
9) From the product of step 7: D-Erythrose 4-phosphate + D-Fructose 6-phosphate <=> Sedoheptulose 7-phosphate + D-Glyceraldehyde 3-phosphate. Reaction R08575 (tal), as in step 7 of module M00004.
10) From the product of step 8: Sedoheptulose 1,7-bisphosphate <=> Sedoheptulose 7-phosphate. Reaction R01845. No gene is listed for this step.
11) Sedoheptulose 7-phosphate + D-Glyceraldehyde 3-phosphate <=> D-Ribose 5-phosphate + D-Xylulose 5-phosphate. Reaction R01641 (tkt), as in step 6 of module M00004.
12) D-Ribose 5-phosphate <=> D-Ribulose 5-phosphate. Reaction R01056 (rpi1, rpi2), as in step 5 of module M00004.
13) From the product of step 11: D-Xylulose 5-phosphate <=> D-Ribulose 5-phosphate. Reaction R01529 (rpe), as in step 4 of module M00004.
14) D-Ribulose 5-phosphate <=> D-Ribulose 1,5-bisphosphate. Reaction R01523. No gene is listed for this step.

Reductive citrate cycle (Arnon-Buchanan cycle) (module M00173, partly present):
1) Acetyl-CoA <=> Pyruvate. Reaction R01196 or R10866. No gene is listed for this step.
2) Pyruvate <=> Phosphoenolpyruvate. ATP + Pyruvate + H2O <=> AMP + Phosphoenolpyruvate + Orthophosphate (R00199, EC 2.7.9.2). Catalysed by pyruvate, water dikinase: ppsA (xcc-b100_2015).
3) Phosphoenolpyruvate <=> Oxaloacetate. Orthophosphate + Oxaloacetate <=> H2O + Phosphoenolpyruvate + CO2 (R00345, EC 4.1.1.31). Catalysed by phosphoenolpyruvate carboxylase: ppc (xcc-b100_3600).
4) Oxaloacetate <=> (S)-Malate. Reaction R00342 (mdh), as in step 8 of module M00982.
5) (S)-Malate <=> Fumarate. Reaction R01082 (fumB, fumC), as in step 7 of module M00982.
6) Fumarate <=> Succinate. Reaction R02164 (sdhA, sdhB, sdhC, sdhD), as in step 6 of module M00982.
7) Succinate <=> Succinyl-CoA. ATP + Succinate + CoA <=> ADP + Orthophosphate + Succinyl-CoA (R00405, EC 6.2.1.5). Catalysed by succinyl-CoA synthetase alpha subunit: sucD (xcc-b100_1097); succinyl-CoA synthetase beta subunit: sucC (xcc-b100_1096).
8) Succinyl-CoA <=> 2-Oxoglutarate. Reaction R01197. No gene is listed for this step.
9) 2-Oxoglutarate <=> Isocitrate. Isocitrate + NADP+ <=> 2-Oxoglutarate + CO2 + NADPH + H+ (R00267, EC 1.1.1.42). Catalysed by isocitrate dehydrogenase: icd2 (xcc-b100_3965).
10) Isocitrate <=> cis-Aconitate. Isocitrate <=> cis-Aconitate + H2O (R01900, EC 4.2.1.3). Catalysed by aconitate hydratase: rpfA; aconitate hydratase 2 / 2-methylisocitrate dehydratase: acnB.
11) cis-Aconitate <=> Citrate. Citrate <=> cis-Aconitate + H2O (R01325, EC 4.2.1.3). Catalysed by aconitate hydratase: rpfA; aconitate hydratase 2 / 2-methylisocitrate dehydratase: acnB.
12) Citrate <=> (3S)-Citryl-CoA. Reaction R01322. No gene is listed for this step.
13) (3S)-Citryl-CoA <=> Oxaloacetate + Acetyl-CoA. Reaction R00354. No gene is listed for this step.

Galacturonate degradation, bacteria, galacturonate => pyruvate + glyceraldehyde-3P (module M00631, partly present):
1) D-Galacturonate <=> D-Tagaturonate (R01983, EC 5.3.1.12). Catalysed by glucuronate isomerase: uxaC (xcc-b100_4329).
2) D-Tagaturonate <=> D-Altronate. Reaction R02555. No gene is listed for this step.
3) D-Altronate <=> 2-Dehydro-3-deoxy-D-gluconate. Reaction R01540. No gene is listed for this step.
4) 2-Dehydro-3-deoxy-D-gluconate <=> 2-Dehydro-3-deoxy-6-phospho-D-gluconate. ATP + 2-Dehydro-3-deoxy-D-gluconate <=> ADP + 2-Dehydro-3-deoxy-6-phospho-D-gluconate (R01541, EC 2.7.1.45). Catalysed by 2-dehydro-3-deoxygluconokinase: kdgK (xcc-b100_0127).
5) 2-Dehydro-3-deoxy-6-phospho-D-gluconate <=> Pyruvate + D-Glyceraldehyde 3-phosphate. Reaction R05605 (eda), as in step 4 of module M00008.

Further reactions:
* Acetyl-CoA <=> Malonyl-CoA. ATP + Acetyl-CoA + HCO3- <=> ADP + Orthophosphate + Malonyl-CoA (R00742, EC 6.4.1.2). Catalysed by acetyl-CoA carboxylase, biotin carboxylase subunit: accC (xcc-b100_0545); acetyl-CoA carboxylase carboxyl transferase subunit alpha: accA (xcc-b100_2939); acetyl-CoA carboxylase carboxyl transferase subunit beta: accD (xcc-b100_1622); acetyl-CoA carboxylase biotin carboxyl carrier protein: accB (xcc-b100_0547).
* 3-Hydroxypropionyl-CoA <=> Propenoyl-CoA. 3-Hydroxypropionyl-CoA <=> Propenoyl-CoA + H2O (R03045, EC 4.2.1.17). Catalysed by 3-hydroxyacyl-CoA dehydrogenase / enoyl-CoA hydratase / 3-hydroxybutyryl-CoA epimerase: fadB3 (xcc-b100_3037).
* Crotonoyl-CoA <=> (S)-3-Hydroxybutanoyl-CoA. (S)-3-Hydroxybutanoyl-CoA <=> Crotonoyl-CoA + H2O (R03026, EC 4.2.1.17). Catalysed by 3-hydroxyacyl-CoA dehydrogenase / enoyl-CoA hydratase / 3-hydroxybutyryl-CoA epimerase: fadB3.
* (S)-3-Hydroxybutanoyl-CoA <=> Acetoacetyl-CoA. (S)-3-Hydroxybutanoyl-CoA + NAD+ <=> Acetoacetyl-CoA + NADH + H+ (R01975, EC 1.1.1.35). Catalysed by 3-hydroxyacyl-CoA dehydrogenase / enoyl-CoA hydratase / 3-hydroxybutyryl-CoA epimerase: fadB3; 3-hydroxyacyl-CoA dehydrogenase: fadB2 (xcc-b100_2278).
* Acetoacetyl-CoA <=> Acetyl-CoA. 2 Acetyl-CoA <=> CoA + Acetoacetyl-CoA (R00238, EC 2.3.1.16, 2.3.1.9). Catalysed by acetyl-CoA C-acetyltransferase: fadA1 (xcc-b100_0215), fadA3 (xcc-b100_3005); acetyl-CoA acyltransferase: fadA2 (xcc-b100_2277).
* 2-Hydroxy-2,4-pentadienoate <=> 4-Hydroxy-2-oxopentanoate. 2-Hydroxy-2,4-pentadienoate + H2O <=> 4-Hydroxy-2-oxopentanoate (R02601, EC 4.2.1.80). Catalysed by 2-keto-4-pentenoate hydratase: mhpD (xcc-b100_0162).
* Acetoacetyl-CoA <=> (R)-3-Hydroxybutanoyl-CoA. (R)-3-Hydroxybutanoyl-CoA + NADP+ <=> Acetoacetyl-CoA + NADPH + H+ (R01977, EC 1.1.1.36). Catalysed by acetoacetyl-CoA reductase: phbB (xcc-b100_0842), xcc-b100_1884.
* Oxaloacetate + Acetyl-CoA <=> Citrate. Citrate + CoA <=> Acetyl-CoA + H2O + Oxaloacetate (R00351, EC 2.3.3.1, 2.3.3.5). Catalysed by citrate synthase: gltA (xcc-b100_0951); 2-methylcitrate synthase: prpC.
* Isocitrate <=> Oxalosuccinate. Isocitrate + NADP+ <=> Oxalosuccinate + NADPH + H+ (R01899, EC 1.1.1.42). Catalysed by isocitrate dehydrogenase: icd2.
* Oxalosuccinate <=> 2-Oxoglutarate. Oxalosuccinate <=> 2-Oxoglutarate + CO2 (R00268, EC 1.1.1.42). Catalysed by isocitrate dehydrogenase: icd2.
* 2-Oxoglutarate <=> L-Glutamate. L-Glutamate + NADP+ + H2O <=> 2-Oxoglutarate + Ammonia + NADPH + H+ (R00248, EC 1.4.1.13). Catalysed by glutamate synthase (NADPH) large chain: gltB (xcc-b100_0037); glutamate synthase (NADPH) small chain: gltD (xcc-b100_0036).
* Glutaryl-CoA <=> Crotonoyl-CoA. Glutaryl-CoA + Electron-transferring flavoprotein <=> Crotonoyl-CoA + Reduced electron-transferring flavoprotein + CO2 (R02488, EC 1.3.8.6). Catalysed by glutaryl-CoA dehydrogenase: gcdH (xcc-b100_2869).
* L-Lysine <=> D-Lysine (R00460, EC 5.1.1.10). Catalysed by amino-acid racemase: xcc-b100_2480.
* L-2-Aminoadipate 6-semialdehyde <=> L-2-Aminoadipate (R13037). Catalysed by L-aminoadipate-semialdehyde dehydrogenase: xcc-b100_2474.
* 2-Oxoadipate <=> (R)-2-Hydroxyglutarate. 2-Oxoadipate + Oxygen <=> (R)-2-Hydroxyglutarate + CO2 (R13011, EC 1.13.11.93). Catalysed by 2-oxoadipate dioxygenase/decarboxylase: xcc-b100_3977.
* Glycine <=> L-Serine. 5,10-Methylenetetrahydrofolate + Glycine + H2O <=> Tetrahydrofolate + L-Serine (R00945, EC 2.1.2.1). Catalysed by glycine hydroxymethyltransferase: xcc-b100_3667.
* Hydroxypyruvate <=> D-Glycerate. D-Glycerate + NAD+ <=> Hydroxypyruvate + NADH + H+ (R01388, EC 1.1.1.81). Catalysed by glyoxylate/hydroxypyruvate/2-ketogluconate reductase: xcc-b100_1612.
* D-Glycerate <=> 2-Phospho-D-glycerate. D-Glycerate + ATP <=> 2-Phospho-D-glycerate + ADP (R08572, EC 2.7.1.165). Catalysed by glycerate 2-kinase: xcc-b100_4447.
* 2-Phospho-D-glycerate <=> Phosphoenolpyruvate. 2-Phospho-D-glycerate <=> Phosphoenolpyruvate + H2O (R00658, EC 4.2.1.11). Catalysed by enolase 1/2/3: eno1 (xcc-b100_2559).
* trans-Cinnamate <=> cis-3-(3-Carboxyethenyl)-3,5-cyclohexadiene-1,2-diol. trans-Cinnamate + Oxygen + NADH + H+ <=> cis-3-(3-Carboxyethenyl)-3,5-cyclohexadiene-1,2-diol + NAD+ (R06783, EC 1.14.12.19). Catalysed by 3-phenylpropionate/trans-cinnamate dioxygenase ferredoxin component: xcc-b100_1390.
* p-Tolualdehyde <=> Toluate. p-Tolualdehyde + NADP+ + H2O <=> Toluate + NADPH + H+ (R05289, EC 1.2.1.28). Catalysed by benzaldehyde dehydrogenase (NAD): xcc-b100_0380.
* 2-Methylbenzaldehyde <=> o-Toluate. 2-Methylbenzaldehyde + NADP+ + H2O <=> o-Toluate + NADPH + H+ (R05663, EC 1.2.1.28). Catalysed by benzaldehyde dehydrogenase (NAD): xcc-b100_0380.
* 3-Methylbenzaldehyde <=> m-Methylbenzoate. 3-Methylbenzaldehyde + NADP+ + H2O <=> m-Methylbenzoate + NADPH + H+ (R05664, EC 1.2.1.28). Catalysed by benzaldehyde dehydrogenase (NAD): xcc-b100_0380.
* 5-Carboxy-2-pentenoyl-CoA <=> (3S)-3-Hydroxyadipyl-CoA. 5-Carboxy-2-pentenoyl-CoA + H2O <=> (3S)-3-Hydroxyadipyl-CoA (R06942, EC 4.2.1.17). Catalysed by 3-hydroxyacyl-CoA dehydrogenase / enoyl-CoA hydratase / 3-hydroxybutyryl-CoA epimerase: fadB3.
* (3S)-3-Hydroxyadipyl-CoA <=> 3-Oxoadipyl-CoA. (3S)-3-Hydroxyadipyl-CoA + NAD+ <=> 3-Oxoadipyl-CoA + NADH + H+ (R06941, EC 1.1.1.35). Catalysed by 3-hydroxyacyl-CoA dehydrogenase / enoyl-CoA hydratase / 3-hydroxybutyryl-CoA epimerase: fadB3.
* 3-Oxoadipyl-CoA <=> Succinyl-CoA. Succinyl-CoA + Acetyl-CoA <=> CoA + 3-Oxoadipyl-CoA (R00829, EC 2.3.1.16, 2.3.1.174). Catalysed by acetyl-CoA acyltransferase: fadA2; 3-oxoadipyl-CoA thiolase: pcaF (xcc-b100_0392).
* Acetate <=> Acetyl-CoA. ATP + Acetate + CoA <=> AMP + Diphosphate + Acetyl-CoA (R00235, EC 6.2.1.1). Catalysed by acetyl-CoA synthetase: acsA (xcc-b100_4261).
* 10-Formyltetrahydrofolate <=> 5,10-Methenyltetrahydrofolate. 5,10-Methenyltetrahydrofolate + H2O <=> 10-Formyltetrahydrofolate + H+ (R01655, EC 3.5.4.9). Catalysed by methylenetetrahydrofolate dehydrogenase (NADP+) / methenyltetrahydrofolate cyclohydrolase: xcc-b100_1995.
* 5,10-Methenyltetrahydrofolate <=> 5,10-Methylenetetrahydrofolate. 5,10-Methylenetetrahydrofolate + NADP+ <=> 5,10-Methenyltetrahydrofolate + NADPH (R01220, EC 1.5.1.5). Catalysed by methylenetetrahydrofolate dehydrogenase (NADP+) / methenyltetrahydrofolate cyclohydrolase: xcc-b100_1995.
* 5,10-Methylenetetrahydrofolate <=> 5-Methyltetrahydrofolate. 5-Methyltetrahydrofolate + NAD+ <=> 5,10-Methylenetetrahydrofolate + NADH + H+ (R07168, EC 1.5.1.54). Catalysed by methylenetetrahydrofolate reductase (NADH): metF2 (xcc-b100_0337), metF1 (xcc-b100_3616).
* (2R)-3-Sulfolactate <=> 3-Sulfopyruvate. (2R)-3-Sulfolactate + NAD+ <=> 3-Sulfopyruvate + NADH + H+ (R07136, EC 1.1.1.37). Catalysed by malate dehydrogenase: mdh.
* D-Galactonate <=> 2-Dehydro-3-deoxy-D-galactonate. D-Galactonate <=> 2-Dehydro-3-deoxy-D-galactonate + H2O (R03033, EC 4.2.1.6). Catalysed by galactonate dehydratase: dgoD (xcc-b100_2515).
* L-Aspartate <=> 4-Phospho-L-aspartate. ATP + L-Aspartate <=> ADP + 4-Phospho-L-aspartate (R00480, EC 2.7.2.4). Catalysed by bifunctional aspartokinase / homoserine dehydrogenase 1: thrA (xcc-b100_2087); bifunctional diaminopimelate decarboxylase / aspartate kinase: xcc-b100_1420.
* 4-Phospho-L-aspartate <=> L-Aspartate 4-semialdehyde. L-Aspartate 4-semialdehyde + Orthophosphate + NADP+ <=> 4-Phospho-L-aspartate + NADPH + H+ (R02291, EC 1.2.1.11). Catalysed by aspartate-semialdehyde dehydrogenase: xcc-b100_1613.
* 3-Oxopropanoate <=> Acetyl-CoA. 3-Oxopropanoate + CoA + NAD+ <=> Acetyl-CoA + CO2 + NADH + H+ (R00705, EC 1.2.1.18, 1.2.1.27). Catalysed by malonate-semialdehyde dehydrogenase (acetylating) / methylmalonate-semialdehyde dehydrogenase: xcc-b100_3043.
* 3-Oxopropanoate <=> Acetyl-CoA. 3-Oxopropanoate + CoA + NADP+ <=> Acetyl-CoA + CO2 + NADPH + H+ (R00706, EC 1.2.1.18). Catalysed by malonate-semialdehyde dehydrogenase (acetylating) / methylmalonate-semialdehyde dehydrogenase: xcc-b100_3043.
* D-Fructose 6-phosphate <=> D-Fructose 1,6-bisphosphate. ATP + D-Fructose 6-phosphate <=> ADP + D-Fructose 1,6-bisphosphate (R00756, EC 2.7.1.11). Catalysed by ATP-dependent phosphofructokinase / diphosphate-dependent phosphofructokinase: pfkA (xcc-b100_0891).
* (S)-Malate <=> Pyruvate + CO2. (S)-Malate + NADP+ <=> Pyruvate + CO2 + NADPH + H+ (R00216, EC 1.1.1.40). Catalysed by malate dehydrogenase (oxaloacetate-decarboxylating)(NADP+): maeB (xcc-b100_0853).
* 2-Oxo-2,3-dihydrofuran-5-acetate <=> 3-Oxoadipate. 2-Oxo-2,3-dihydrofuran-5-acetate + H2O <=> 3-Oxoadipate (R02991, EC 3.1.1.24). Catalysed by 3-oxoadipate enol-lactonase: pcaD (xcc-b100_0396).
* 3-(Methylthio)propanoyl-CoA <=> 3-(Methylthio)acryloyl-CoA. 3-(Methylthio)propanoyl-CoA + Acceptor <=> 3-(Methylthio)acryloyl-CoA + Reduced acceptor (R11130, EC 1.3.99.41). Catalysed by 3-(methylsulfanyl)propanoyl-CoA dehydrogenase: fadE2 (xcc-b100_1734).
* Benzaldehyde <=> Benzoate. Benzaldehyde + NAD+ + H2O <=> Benzoate + NADH + H+ (R01419, EC 1.2.1.28). Catalysed by benzaldehyde dehydrogenase (NAD): xcc-b100_0380.
* Methanol <=> Formaldehyde. Methanol + 2 Ferricytochrome cL <=> Formaldehyde + 2 Ferrocytochrome cL + 2 H+ (R01146, EC 1.1.2.10). Catalysed by lanthanide-dependent methanol dehydrogenase: mxaF1 (xcc-b100_0716).
* Acetaldehyde <=> Acetate. Acetaldehyde + NAD+ + H2O <=> Acetate + NADH + H+ (R00710, EC 1.2.1.3). Catalysed by aldehyde dehydrogenase (NAD+): betB (xcc-b100_3543).
* Acetaldehyde <=> Acetate. Acetaldehyde + NADP+ + H2O <=> Acetate + NADPH + H+ (R00711, EC 1.2.1.-). Catalysed by aldehyde dehydrogenase: aldA (xcc-b100_0110).
* Glycolate <=> Glyoxylate. Glycolate + NADP+ <=> Glyoxylate + NADPH + H+ (R00465, EC 1.1.1.79). Catalysed by glyoxylate/hydroxypyruvate/2-ketogluconate reductase: xcc-b100_1612.
* Succinate <=> Succinyl-CoA. Succinyl-CoA + Acetate <=> Acetyl-CoA + Succinate (R10343, EC 2.8.3.18). Catalysed by succinyl-CoA:acetate CoA-transferase: ach (xcc-b100_0566).
* Fumarate + Acetoacetate <=> 4-Fumarylacetoacetate. Acetoacetate + Fumarate <=> 4-Fumarylacetoacetate + H2O (R01364, EC 3.7.1.2). Catalysed by fumarylacetoacetate (FAA) hydrolase: xcc-b100_3759.
* (S)-Malate <=> Glyoxylate. (S)-Malate + CoA <=> Acetyl-CoA + H2O + Glyoxylate (R00472, EC 2.3.3.9). Catalysed by malate synthase: aceB (xcc-b100_0259).
* Pyruvate <=> Phosphoenolpyruvate. ATP + Pyruvate <=> ADP + Phosphoenolpyruvate (R00200, EC 2.7.1.40). Catalysed by pyruvate kinase: pykA (xcc-b100_0990).
* Pyruvate <=> Acetyl-CoA. Pyruvate + CoA + NAD+ <=> Acetyl-CoA + CO2 + NADH + H+ (R00209, EC 1.2.1.104). Catalysed by pyruvate dehydrogenase E1 component: aceE (xcc-b100_0605); dihydrolipoyl dehydrogenase: lpd1 (xcc-b100_2787), lpd2 (xcc-b100_3804); pyruvate dehydrogenase E2 component (dihydrolipoyllysine-residue acetyltransferase): aceF (xcc-b100_3806).
* Pyruvate + Succinate semialdehyde <=> 2,4-Dihydroxyhept-2-enedioate. Succinate semialdehyde + Pyruvate <=> 2,4-Dihydroxyhept-2-enedioate (R01647, EC 4.1.2.52). Catalysed by 4-hydroxy-2-oxoheptanedioate aldolase: xcc-b100_1146.
* L-Glutamate <=> L-Glutamine. 2 L-Glutamate + NADP+ <=> L-Glutamine + 2-Oxoglutarate + NADPH + H+ (R00114, EC 1.4.1.13). Catalysed by glutamate synthase (NADPH) large chain: gltB; glutamate synthase (NADPH) small chain: gltD.
* L-Glutamate <=> 2-Oxoglutarate. L-Glutamate + NAD+ + H2O <=> 2-Oxoglutarate + Ammonia + NADH + H+ (R00243, EC 1.4.1.2). Catalysed by glutamate dehydrogenase: xcc-b100_1807.
* 2-Oxoglutarate <=> Succinyl-CoA. 2-Oxoglutarate + CoA + NAD+ <=> Succinyl-CoA + CO2 + NADH + H+ (R08549, EC 1.2.1.105). Catalysed by 2-oxoglutarate dehydrogenase E1 component: sucA (xcc-b100_2785); dihydrolipoyl dehydrogenase: lpd1, lpd2; 2-oxoglutarate dehydrogenase E2 component (dihydrolipoamide succinyltransferase): sucB (xcc-b100_2786).
* L-Glutamate <=> L-Glutamyl-tRNA(Glu). tRNA(Glu) + L-Glutamate + ATP <=> L-Glutamyl-tRNA(Glu) + Diphosphate + AMP (R05578, EC 6.1.1.17). Catalysed by glutamyl-tRNA synthetase: xcc-b100_1475.
* L-Glutamyl-tRNA(Glu) <=> (S)-4-Amino-5-oxopentanoate. L-Glutamyl-tRNA(Glu) + NADPH + H+ <=> (S)-4-Amino-5-oxopentanoate + tRNA(Glu) + NADP+ (R04109, EC 1.2.1.70). Catalysed by glutamyl-tRNA reductase: xcc-b100_3481.
* (S)-4-Amino-5-oxopentanoate <=> 5-Aminolevulinate. 5-Aminolevulinate <=> (S)-4-Amino-5-oxopentanoate (R02272, EC 5.4.3.8). Catalysed by glutamate-1-semialdehyde 2,1-aminomutase: hemL (xcc-b100_0912).
* 5-Aminolevulinate <=> Porphobilinogen. 2 5-Aminolevulinate <=> Porphobilinogen + 2 H2O (R00036, EC 4.2.1.24). Catalysed by porphobilinogen synthase: xcc-b100_4145.
* Porphobilinogen <=> Hydroxymethylbilane. 4 Porphobilinogen + H2O <=> Hydroxymethylbilane + 4 Ammonia (R00084, EC 2.5.1.61). Catalysed by hydroxymethylbilane synthase: hemC (xcc-b100_0685).
* Hydroxymethylbilane <=> Uroporphyrinogen III. Hydroxymethylbilane <=> Uroporphyrinogen III + H2O (R03165, EC 4.2.1.75). Catalysed by uroporphyrinogen-III synthase: hemD (xcc-b100_0219).
* Uroporphyrinogen III <=> Precorrin 2. 2 S-Adenosyl-L-methionine + Uroporphyrinogen III <=> 2 S-Adenosyl-L-homocysteine + Precorrin 2 (R03194, EC 2.1.1.107). Catalysed by uroporphyrin-III C-methyltransferase / precorrin-2 dehydrogenase / sirohydrochlorin ferrochelatase: cysG (xcc-b100_0995); uroporphyrin-III C-methyltransferase: xcc-b100_2310; uroporphyrin-III C-methyltransferase: xcc-b100_0218.
* Precorrin 2 <=> Sirohydrochlorin. Precorrin 2 + NAD+ <=> Sirohydrochlorin + NADH + H+ (R03947, EC 1.3.1.76). Catalysed by uroporphyrin-III C-methyltransferase / precorrin-2 dehydrogenase / sirohydrochlorin ferrochelatase: cysG.
* Isocitrate <=> Glyoxylate. Isocitrate <=> Succinate + Glyoxylate (R00479, EC 4.1.3.1). Catalysed by isocitrate/methylisocitrate lyase: aceA.
* Isocitrate <=> 2-Oxoglutarate. Isocitrate + NAD+ <=> 2-Oxoglutarate + CO2 + NADH + H+ (R00709, EC 1.1.1.41). Catalysed by isocitrate dehydrogenase (NAD+): icd1 (xcc-b100_3384).
* 3-Phospho-D-glycerate <=> 3-Phosphonooxypyruvate. 3-Phospho-D-glycerate + NAD+ <=> 3-Phosphonooxypyruvate + NADH + H+ (R01513, EC 1.1.1.95). Catalysed by D-3-phosphoglycerate dehydrogenase / 2-oxoglutarate reductase: serA2 (xcc-b100_0022), serA1 (xcc-b100_2112).
* D-Fructose 6-phosphate <=> D-Fructose 1,6-bisphosphate. Diphosphate + D-Fructose 6-phosphate <=> Orthophosphate + D-Fructose 1,6-bisphosphate (R00764, EC 2.7.1.90). Catalysed by ATP-dependent phosphofructokinase / diphosphate-dependent phosphofructokinase: pfkA.
* D-Ribose 5-phosphate <=> 5-Phospho-alpha-D-ribose 1-diphosphate. ATP + D-Ribose 5-phosphate <=> AMP + 5-Phospho-alpha-D-ribose 1-diphosphate (R01049, EC 2.7.6.1). Catalysed by ribose-phosphate pyrophosphokinase: xcc-b100_3477.
* Hydrogen sulfide + O-Acetyl-L-serine <=> Acetate + L-Cysteine. O-Acetyl-L-serine + Hydrogen sulfide <=> L-Cysteine + Acetate (R00897, EC 2.5.1.47). Catalysed by cysteine synthase: cysK (xcc-b100_0994), xcc-b100_3772.
